One subsystem of ec042 (PaulineGHG/aucomana), a genome-scale metabolic model of an organism or community that the file does not name: 19 reactions and 7 genes.

1. acetoacetyl-[acyl-carrier protein] reductase
   H+ + an acetoacetyl-[acp] + NADPH -> a (3R)-3-hydroxybutanoyl-[acp] + NADP+  (cytosol)
   Genes: (EC042_1163) or (EC042_3753)

2. (3R)-3-hydroxybutanoyl-[acyl-carrier-protein] hydratase
   a (3R)-3-hydroxybutanoyl-[acp] -> H2O + a (2E)-but-2-enoyl-[acp]  (cytosol)
   Genes: EC042_1039

3. crotonyl-[acp] reductase
   a (2E)-but-2-enoyl-[acp] + NADH + H+ -> a butanoyl-[acp] + NAD+  (cytosol)
   Genes: EC042_1414

4. 3-oxo-hexanoyl-[acyl-carrier protein] synthase
   a butanoyl-[acp] + a malonyl-[acp] + H+ -> a 3-oxohexanoyl-[acp] + CO2 + a soluble [acyl-carrier protein]  (cytosol)
   Genes: (EC042_1165) or (EC042_2564) or (EC042_1161)

5. 3-hydroxyhexanoyl-[acyl-carrier protein] reductase
   a 3-oxohexanoyl-[acp] + NADPH + H+ -> a (3R)-3-hydroxyhexanoyl-[acp] + NADP+  (cytosol)
   Genes: (EC042_1163) or (EC042_3753)

6. (3R)-3-Hydroxybutanoyl-[acyl-carrier-protein] hydro-lyase
   a (3R)-3-hydroxyhexanoyl-[acp] -> a (2E)-hex-2-enoyl-[acp] + H2O  (cytosol)
   Genes: EC042_1039

7. trans hex-2-enoyl-[acp]-reductase
   a (2E)-hex-2-enoyl-[acp] + NADH + H+ -> NAD+ + a hexanoyl-[acp]  (cytosol)
   Genes: EC042_1414

8. 3-oxo-octanoyl-[acyl-carrier protein] synthase
   a hexanoyl-[acp] + a malonyl-[acp] + H+ -> a 3-oxooctanoyl-[acp] + CO2 + a soluble [acyl-carrier protein]  (cytosol)
   Genes: (EC042_1165) or (EC042_2564) or (EC042_1161)

9. 3-oxo-octanoyl-[acyl-carrier protein] reductase
   a 3-oxooctanoyl-[acp] + H+ + NADPH -> NADP+ + a (3R)-3-hydroxyoctanoyl-[acp]  (cytosol)
   Genes: (EC042_1163) or (EC042_3753)

10. (3R)-3-hydroxyoctanoyl-[acyl-carrier protein] hydro-lyase (oct-2-enoyl-[acyl-carrier protein]-forming)
   a (3R)-3-hydroxyoctanoyl-[acp] -> a (2E)-oct-2-enoyl-[acp] + H2O  (cytosol)
   Genes: EC042_1039

11. trans oct-2-enoyl-[acp] reductase
   a (2E)-oct-2-enoyl-[acp] + NADH + H+ -> an octanoyl-[acp] + NAD+  (cytosol)
   Genes: EC042_1414

12. 3-oxo-decanoyl-[acyl-carrier protein] synthase
   an octanoyl-[acp] + a malonyl-[acp] + H+ -> a 3-oxodecanoyl-[acp] + CO2 + a soluble [acyl-carrier protein]  (cytosol)
   Genes: (EC042_1165) or (EC042_2564) or (EC042_1161)

13. 3-oxo-decanoyl-[acyl-carrier protein] reductase
   a 3-oxodecanoyl-[acp] + NADPH + H+ -> a (3R)-3-hydroxydecanoyl-[acp] + NADP+  (cytosol)
   Genes: (EC042_1163) or (EC042_3753)

14. (3R)-3-hydroxydecanoyl-[acyl-carrier protein] hydro-lyase
   a (3R)-3-hydroxydecanoyl-[acp] -> a (2E)-dec-2-enoyl-[acp] + H2O  (cytosol)
   Genes: EC042_1039

15. trans-Δ2-decenoyl-[acp]-reductase
   a (2E)-dec-2-enoyl-[acp] + NADH + H+ -> a decanoyl-[acyl-carrier protein] + NAD+  (cytosol)
   Genes: EC042_1414

16. 3-oxo-dodecanoyl-[acyl-carrier protein] synthase
   a decanoyl-[acyl-carrier protein] + a malonyl-[acp] + H+ -> a 3-oxododecanoyl-[acp] + CO2 + a soluble [acyl-carrier protein]  (cytosol)
   Genes: (EC042_1165) or (EC042_2564) or (EC042_1161)

17. 3-oxo-dodecanoyl-[acyl-carrier protein] reductase
   a 3-oxododecanoyl-[acp] + NADPH + H+ -> a (3R)-3-hydroxydodecanoyl-[acp] + NADP+  (cytosol)
   Genes: (EC042_1163) or (EC042_3753)

18. (3R)-3-Hydroxybutanoyl-[acyl-carrier-protein] hydro-lyase
   a (3R)-3-hydroxydodecanoyl-[acp] -> a (2E)-dodec-2-enoyl-[acp] + H2O  (cytosol)
   Genes: EC042_1039

19. trans dodec-2-enoyl-[acp] reductase
   a (2E)-dodec-2-enoyl-[acp] + NADH + H+ -> a dodecanoyl-[acp] + NAD+  (cytosol)
   Genes: EC042_1414

Genes: EC042_1039, EC042_1163, EC042_3753, EC042_1165, EC042_2564, EC042_1161, EC042_1414

Subsystem: streptorubin B biosynthesis